Dioxin degradation in Escherichia coli O111:H- (strain 11128 / EHEC)
Subsystem of Path2Models BMID000000141459, a genome-scale metabolic model of Escherichia coli O111:H- (strain 11128 / EHEC). It holds 8 reactions and 13 genes.
The model assigns no subsystems; reactions are grouped by the KEGG pathway of their KEGG reaction, so a group may be only a fragment of its pathway. Arrows are two-way because the pipeline did not curate directions.

reaction | equation | compartment | EC | gene rule | PMID
MNXR3976_i: R02601 | H2O + 2-Hydroxy-2,4-pentadienoate <=> 4-hydroxy-2-oxopentanoate | intracellular | 4.2.1.-, 4.2.1.80 | ECO111_0386 or MetaCyc_GJCW_396_MONOMER | -
MNXR2997_i: 4-hydroxy-2-oxopentanoate pyruvate-lyase (acetaldehyde-forming) | pyruvate + acetaldehyde <=> 4-hydroxy-2-oxopentanoate | intracellular | 4.1.3.39 | ECO111_0388 or MetaCyc_GJCW_398_MONOMER | -
MNXR353_i: acetaldehyde:NAD+ oxidoreductase (CoA-acetylating) | H(+) + NADH(2-) + acetyl-CoA(4-) <=> CoA + acetaldehyde + NAD(+) | intracellular | 1.2.1.10 | ECO111_0387 or ECO111_1568 or ECO111_3175 or MetaCyc_GJCW_1976_MONOMER or MetaCyc_GJCW_3277_MONOMER or MetaCyc_GJCW_4562_MONOMER | -
MNXR6788_i: biphenyl,NADH2:oxygen oxidoreductase (2,3-hydroxylating) | H(+) + NADH(2-) + biphenyl + dioxygen <=> (1S,2R)-3-phenylcyclohexa-3,5-diene-1,2-diol + NAD(+) | intracellular | 1.14.12.18 | ECO111_3264 or ECO111_3266 | -
MNXR15995_i: biphenyl,NADH:oxygen oxidoreductase (2,3-hydroxylating) | H(+) + biphenyl + dioxygen + NADPH <=> (1S,2R)-3-phenylcyclohexa-3,5-diene-1,2-diol + NADP(+) | intracellular | 1.14.12.18 | ECO111_3264 or ECO111_3266 | -
MNXR15994_i: R05262 | H(+) + dioxygen + NADPH + 4-chlorobiphenyl <=> NADP(+) + (1S,2R)-3-(4-chlorophenyl)cyclohexa-3,5-diene-1,2-diol | intracellular | 1.14.12.18 | ECO111_3264 or ECO111_3266 | -
MNXR15993_i: biphenyl,NADH:oxygen oxidoreductase (2,3-hydroxylating) | H(+) + NADH(2-) + dioxygen + 4-chlorobiphenyl <=> (1S,2R)-3-(4-chlorophenyl)cyclohexa-3,5-diene-1,2-diol + NAD(+) | intracellular | 1.14.12.18 | ECO111_3264 or ECO111_3266 | -
MNXR59574_i: R03966 | (3E)-2-oxohex-3-enedioate <=> (3E)-2-oxohex-3-enedioate | intracellular | 5.3.2.-, 5.3.2.6 | ECO111_1852 | -